One subsystem of AGORA2 Escherichia coli str K 12 substr MDS42, a genome-scale metabolic model of Escherichia coli str K 12 substr MDS42, version 2.01: 77 reactions and 47 genes.

reaction | equation | compartment | EC | gene rule | PMID
2,3-Cyclic UMP 3-nucleotidohydrolase | 2,3-cyclic UMP(1-) + H2O => 3-UMP(2-) + H+ | cytosol | 3.1.4.16 | ECMDS42_RS18755 | -
2,3-Cyclic CMP 3-nucleotidohydrolase | 2,3-Cyclic CMP + H2O => 3-cmp + H+ | cytosol | 3.1.4.16 | ECMDS42_RS18755 | -
2,3-Cyclic AMP 3-nucleotidohydrolase | 2,3-Cyclic AMP + H2O => 3-AMP(2-) + H+ | cytosol | 3.1.4.16 | ECMDS42_RS18755 | -
2,3-Cyclic GMP 3-nucleotidohydrolase | 2,3-Cyclic GMP + H2O => 3-GMP + H+ | cytosol | 3.1.4.16 | ECMDS42_RS18755 | -
Adenylate Kinase | AMP + ATP <=> 2 ADP | cytosol | 2.7.4.3 | 1110693.3.375_17.peg | -
adenylate kinase (Inorganic triphosphate) | AMP + triphosphate(5-) <=> ADP + Diphosphate | cytosol | 2.7.4.3 | ECMDS42_RS01925 | -
Adentylate Kinase (GTP) | AMP + GTP <=> ADP + GDP | cytosol | 2.7.4.10, 2.7.4.4 | 1110693.3.375_17.peg | -
Adenylate Cyclase | ATP => 3,5-cyclic AMP(1-) + Diphosphate | cytosol | 4.6.1.1 | (ECMDS42_RS16620 or ECMDS42_RS12925) or (ECMDS42_RS12925 or ECMDS42_RS16620) | -
ADPribose Diphosphatase | ADPribose + H2O => AMP + 2 H+ + alpha-D-Ribose 5-phosphate | cytosol | 3.6.1.13 | ECMDS42_RS12845 | -
AMP nucleosidase | AMP + H2O => Adenine + alpha-D-Ribose 5-phosphate | cytosol | 3.2.2.4 | ECMDS42_RS08265 | -
adenine deaminase | Adenine + H2O + H+ => Hypoxanthine + Ammonium | cytosol | 3.5.4.2 | ECMDS42_RS15895 | -
hypoxanthine dehydrogenase | H2O + Hypoxanthine + NAD+ => H+ + NADH + Xanthine | cytosol | 1.17.1.4 | ECMDS42_RS12115 or ECMDS42_RS12120 or ECMDS42_RS12125 | -
Purine-Nucleoside Phosphorylase (Xanthosine) | phosphate + xanthosine <=> alpha-D-Ribose 1-phosphate + Xanthine | cytosol | 2.4.2.-, 2.4.2.1 | ECMDS42_RS19205 or ECMDS42_RS10025 | -
Purine-Nucleoside Phosphorylase (Adenosine) | Adenosine + phosphate <=> Adenine + alpha-D-Ribose 1-phosphate | cytosol | 2.4.2.1 | ECMDS42_RS19205 or ECMDS42_RS10025 | -
Ap4A hydrolase | P(1),P(4)-bis(5-adenosyl) tetraphosphate(4-) + H2O => 2 ADP + 2 H+ | cytosol | 3.6.1.41 | ECMDS42_RS00225 | -
3, 5-Bisphosphate Nucleotidase | H2O + adenosine 3,5-bismonophosphate(4-) => AMP + phosphate | cytosol | 3.1.3.7, 3.1.3.97 | ECMDS42_RS18760 | -
ATPcytidine 5-Phosphotransferase | ATP + Cytidine => ADP + CMP + H+ | cytosol | 2.7.1.213, 2.7.1.48 | ECMDS42_RS08450 | -
cytidine kinase (GTP) | Cytidine + GTP => CMP + GDP + H+ | cytosol | 2.7.1.213, 2.7.1.48 | ECMDS42_RS08450 | -
Cytidylate Kinase (CMP) | ATP + CMP <=> ADP + CDP | cytosol | 2.7.4.14, 2.7.4.25 | ECMDS42_RS03910 | -
adenylate kinase (CTP) | AMP + CTP <=> ADP + CDP | cytosol | - | 1110693.3.375_17.peg | -
Nucleoside-Diphosphate Kinase (ATP:CDP) | ATP + CDP <=> ADP + CTP | cytosol | 2.7.4.6 | ECMDS42_RS10560 | -
dCTP deaminase | CTP + H2O + H+ => Ammonium + UTP | cytosol | 3.5.4.13 | ECMDS42_RS08445 | -
CTP Synthase (NH3) | ATP + Ammonium + UTP => ADP + CTP + 2 H+ + phosphate | cytosol | 6.3.4.2 | ECMDS42_RS11710 | -
ribonucleoside-triphosphate reductase (CTP) | CTP + Reduced thioredoxin => dCTP + H2O + Oxidized thioredoxin | cytosol | 1.17.4.2 | ECMDS42_RS18875 | -
adenylate kinase (dCTP) | AMP + dCTP <=> ADP + dCDP | cytosol | - | 1110693.3.375_17.peg | -
Cytidylate Kinase (dCMP) | ATP + dCMP <=> ADP + dCDP | cytosol | 2.7.4.13, 2.7.4.14, 2.7.4.25 | ECMDS42_RS03910 | -
Nucleoside-Diphosphate Kinase (ATP:dCDP) | ATP + dCDP <=> ADP + dCTP | cytosol | 2.7.4.6 | ECMDS42_RS10560 | -
dCTP deaminase | dCTP + H2O + H+ => dUTP + Ammonium | cytosol | 3.5.4.13 | ECMDS42_RS08445 | -
adenylate kinase (dUTP) | AMP + dUTP <=> ADP + dUDP | cytosol | - | 1110693.3.375_17.peg | -
Nucleoside-Diphosphate Kinase (ATP:dUDP) | ATP + dUDP <=> ADP + dUTP | cytosol | 2.7.4.6 | ECMDS42_RS10560 | -
UTPcytidine 5-phosphotransferase | Cytidine + UTP => CMP + H+ + UDP | cytosol | 2.7.1.48 | ECMDS42_RS08450 | -
Nucleoside-Diphosphate Kinase (ATP:UDP) | ATP + UDP <=> ADP + UTP | cytosol | 2.7.4.6 | 1110693.3.2050_16.peg | -
ribonucleoside-triphosphate reductase (UTP) | Reduced thioredoxin + UTP => dUTP + H2O + Oxidized thioredoxin | cytosol | 1.17.4.2 | ECMDS42_RS18875 | -
Uridine triphosphate:AMP phosphotransferase | AMP + UTP <=> ADP + UDP | cytosol | 2.7.4.10 | 1110693.3.375_17.peg | -
Ribonucleoside-Diphosphate Reductase (CDP) | CDP + Reduced thioredoxin => dCDP + H2O + Oxidized thioredoxin | cytosol | 1.17.4.1 | ECMDS42_RS09250 or (ECMDS42_RS11180 and ECMDS42_RS11170 and ECMDS42_RS11175) or ECMDS42_RS09245 | -
Deoxyguanylate Kinase (dGMP:ATP) | ATP + dGMP <=> ADP + dGDP | cytosol | 2.7.4.12, 2.7.4.13, 2.7.4.8 | ECMDS42_RS15795 or ECMDS42_RS18125 | -
adenylate kinase (dGTP) | AMP + dGTP <=> ADP + dGDP | cytosol | - | 1110693.3.375_17.peg | -
Nucleoside-Diphosphate Kinase (ATP:dGDP) | ATP + dGDP <=> ADP + dGTP | cytosol | 2.7.4.6 | ECMDS42_RS10560 | -
Deoxyuridine Kinase (ATP:Deoxyuridine) | ATP + Deoxyuridine => ADP + dUMP + H+ | cytosol | 2.7.1.145, 2.7.1.21 | ECMDS42_RS05300 | -
Thymidylate Synthase | dUMP + 5,10-Methylenetetrahydrofolate => 7,8-Dihydrofolate + dTMP | cytosol | 2.1.1.45 | 1110693.3.2323_20.peg | -
DTMP Kinase | ATP + dTMP => ADP + dTDP | cytosol | 2.7.4.12, 2.7.4.13, 2.7.4.9 | ECMDS42_RS04745 | -
adenylate kinase (dTTP) | AMP + dTTP <=> ADP + dTDP | cytosol | - | 1110693.3.375_17.peg | -
Nucleoside-Diphosphate Kinase (ATP:dTDP) | ATP + dTDP <=> ADP + dTTP | cytosol | 2.7.4.6 | ECMDS42_RS10560 | -
Deoxyuridine Phosphorylase | Deoxyuridine + phosphate <=> 2-Deoxy-D-ribose 1-phosphate + uracil | cytosol | 2.4.2.1, 2.4.2.2, 2.4.2.3, 2.4.2.4 | ECMDS42_RS19205 | -
guanosine-5-triphosphate,3-diphosphate diphosphatase | Guanosine 3-diphosphate 5-triphosphate + H2O => H+ + phosphate + Guanosine 3,5-bis(diphosphate) | cytosol | 3.6.1.40 | ECMDS42_RS16475 | -
guanosine-3,5-bis(diphosphate) 3-diphosphatase | H2O + Guanosine 3,5-bis(diphosphate) => GDP + Diphosphate | cytosol | 3.1.7.2 | ECMDS42_RS11730 or ECMDS42_RS15805 | -
Inosine hydrolase | H2O + Inosine => Hypoxanthine + D-ribose | cytosol | 3.2.2.8 | ECMDS42_RS08870 or ECMDS42_RS00115 | -
Nucleoside-Diphosphate Kinase (ATP:GDP) | ATP + GDP <=> ADP + GTP | cytosol | 2.7.4.6 | ECMDS42_RS10560 | -
5-Nucleotidase (dAMP) | dAMP(2-) + H2O => 2-deoxyadenosine + phosphate | cytosol | 3.1.3.5, 3.1.3.89 | ECMDS42_RS01955 | -
Deoxyadenosine Deaminase | 2-deoxyadenosine + H2O + H+ => Deoxyinosine + Ammonium | cytosol | 3.5.4.4 | ECMDS42_RS06650 | -
5-Nucleotidase (AMP) | AMP + H2O => Adenosine + phosphate | cytosol | 3.1.3.5 | ECMDS42_RS01955 | -
5-Nucleotidase (dGMP) | dGMP + H2O => Deoxyguanosine + phosphate | cytosol | 3.1.3.5, 3.1.3.89 | ECMDS42_RS01955 | -
Ribonucleoside-Diphosphate Reductase (ADP) | ADP + Reduced thioredoxin => dADP + H2O + Oxidized thioredoxin | cytosol | 1.17.4.1 | ECMDS42_RS09250 or (ECMDS42_RS11180 and ECMDS42_RS11175 and ECMDS42_RS11170) or ECMDS42_RS09245 | -
adenylate kinase (dATP) | AMP + dATP <=> ADP + dADP | cytosol | - | 1110693.3.375_17.peg | -
guanylate kinase (GMPdATP) | dATP + GMP <=> dADP + GDP | cytosol | 2.7.4.8 | ECMDS42_RS15795 or ECMDS42_RS18125 | -
Nucleoside-Diphosphate Kinase (ATP:dADP) | ATP + dADP <=> ADP + dATP | cytosol | 2.7.4.6 | ECMDS42_RS10560 | -
ATP:AMP Phosphotransferase Ec:2.7.4.11 | ATP + dAMP(2-) <=> ADP + dADP | cytosol | 2.7.4.11 | ECMDS42_RS01925 | -
Ribonucleoside-Diphosphate Reductase (GDP) | GDP + Reduced thioredoxin => dGDP + H2O + Oxidized thioredoxin | cytosol | 1.17.4.1 | ECMDS42_RS09250 or (ECMDS42_RS11170 and ECMDS42_RS11175 and ECMDS42_RS11180) or ECMDS42_RS09245 | -
Ribonucleoside-Diphosphate Reductase (UDP) | Reduced thioredoxin + UDP => dUDP + H2O + Oxidized thioredoxin | cytosol | 1.17.4.1 | ECMDS42_RS09250 or (ECMDS42_RS11180 and ECMDS42_RS11170 and ECMDS42_RS11175) or ECMDS42_RS09245 | -
ribonucleoside-triphosphate reductase (ATP) | ATP + Reduced thioredoxin => dATP + H2O + Oxidized thioredoxin | cytosol | 1.17.4.2 | ECMDS42_RS18875 | -
ribonucleoside-triphosphate reductase (GTP) | GTP + Reduced thioredoxin => dGTP + H2O + Oxidized thioredoxin | cytosol | 1.17.4.2 | ECMDS42_RS18875 | -
Sulfate Adenylyltransferase | ATP + H+ + sulfate => 5-adenylyl sulfate(2-) + Diphosphate | cytosol | 2.7.7.4 | 1110693.3.2244_9.peg or 1110693.3.2245_10.peg | -
Adenylyl-Sulfate Kinase | 5-adenylyl sulfate(2-) + ATP => ADP + H+ + Phosphoadenosine phosphosulfate | cytosol | 2.7.1.25 | 1110693.3.2243.peg | -
Thymidine Kinase (ATP:Thymidine) | ATP + Thymidine => ADP + dTMP + H+ | cytosol | 2.7.1.145, 2.7.1.21 | ECMDS42_RS05300 | -
UMP Kinase | ATP + UMP <=> ADP + UDP | cytosol | 2.7.4.14, 2.7.4.22, 2.7.4.4 | - | -
Adenylosuccinate Synthase | L-aspartate + GTP + IMP => N6-(1,2-Dicarboxyethyl)-AMP + GDP + 2 H+ + phosphate | cytosol | 6.3.4.4 | 1110693.3.3617.peg | -
ITPcytidine 5-phosphotransferase | Cytidine + ITP(3-) => CMP + H+ + IDP(3-) | cytosol | 2.7.4.14 | ECMDS42_RS03910 | -
Nucleoside-Diphosphate Kinase (ATP:IDP) | ATP + IDP(3-) <=> ADP + ITP(3-) | cytosol | 2.7.4.6 | ECMDS42_RS10560 | -
Guanylate Kinase (GMP:ATP) | ATP + GMP <=> ADP + GDP | cytosol | 2.7.4.8 | ECMDS42_RS18125 or ECMDS42_RS15795 | -
GMP Reductase | GMP + 2 H+ + NADPH => IMP + NADP+ + Ammonium | cytosol | 1.7.1.7 | 1110693.3.96.peg | -
IMP Dehydrogenase | H2O + IMP + NAD+ => H+ + NADH + Xanthosine 5-phosphate | cytosol | 1.1.1.205 | 1110693.3.2038_19.peg | -
GMP Synthase | ATP + L-glutamine + H2O + Xanthosine 5-phosphate => AMP + L-glutamate + GMP + 2 H+ + Diphosphate | cytosol | 6.3.5.2 | 1110693.3.2039_17.peg | -
5-Nucleotidase (GMP) | GMP + H2O => Guanosine + phosphate | cytosol | 3.1.3.5 | ECMDS42_RS01955 | -
Guanosine ribohydrolase | Guanosine + H2O => Guanine + D-ribose | cytosol | 3.2.2.1 | ECMDS42_RS00115 or ECMDS42_RS08870 | -
guanosine kinase | ATP + Guanosine => ADP + GMP + H+ | cytosol | 2.7.1.73 | ECMDS42_RS01940 | -
5-Nucleotidase (XMP) | H2O + Xanthosine 5-phosphate => phosphate + xanthosine | cytosol | 3.1.3.5 | ECMDS42_RS01955 | -
Xanthosine hydrolase | H2O + xanthosine => D-ribose + Xanthine | cytosol | 3.2.2.8 | ECMDS42_RS00115 or ECMDS42_RS08870 | -

Genes: ECMDS42_RS18755, ECMDS42_RS15895, 1110693.3.375_17.peg, ECMDS42_RS01925, ECMDS42_RS16620, ECMDS42_RS12925, ECMDS42_RS12845, 1110693.3.2243.peg, 1110693.3.3617.peg, ECMDS42_RS08265, ECMDS42_RS00225, ECMDS42_RS18760, ECMDS42_RS11710, ECMDS42_RS08450, ECMDS42_RS03910, ECMDS42_RS06650, ECMDS42_RS08445, ECMDS42_RS15795, ECMDS42_RS18125, ECMDS42_RS04745, ECMDS42_RS05300, ECMDS42_RS19205, 1110693.3.96.peg, 1110693.3.2039_17.peg, ECMDS42_RS00115, ECMDS42_RS08870, ECMDS42_RS01940, ECMDS42_RS16475, ECMDS42_RS12115, ECMDS42_RS12120, ECMDS42_RS12125, 1110693.3.2038_19.peg, ECMDS42_RS10560, 1110693.3.2050_16.peg, ECMDS42_RS01955, ECMDS42_RS11730, ECMDS42_RS15805, ECMDS42_RS10025, ECMDS42_RS09250, ECMDS42_RS11180, ECMDS42_RS11175, ECMDS42_RS11170, ECMDS42_RS09245, ECMDS42_RS18875, 1110693.3.2244_9.peg, 1110693.3.2245_10.peg, 1110693.3.2323_20.peg

Subsystem: Nucleotide interconversion